# Ascorbate and aldarate metabolism - Prochlorococcus marinus subsp. marinus CCMP1375
KEGG pathway pma00053
Organism: Prochlorococcus marinus subsp. marinus CCMP1375 (Prokaryotes > Bacteria > Cyanobacteriota > Prochlorococcus)
The steps and any description are KEGG's general ones. This genome's genes are matched to them by orthology.
Class: Metabolism > Carbohydrate metabolism

UDP-GlcA/GalA biosynthesis, UDP-Glc => UDP-GlcA => UDP-GalA (module M00999, complete in this genome)
(1) UDP-glucose => UDP-glucuronate. UDP-glucose + H2O + 2 NAD+ <=> UDP-glucuronate + 2 NADH + 2 H+ (R00286, EC 1.1.1.22). Catalysed by UDPglucose 6-dehydrogenase: ugd (Pro_1312).
(2) UDP-glucuronate <=> UDP-D-galacturonate (R01385, EC 5.1.3.6). Catalysed by UDP-glucuronate 4-epimerase: wcaG (Pro_1315).

Further reactions
D-Glucuronolactone <=> D-Glucarate. D-Glucuronolactone + NAD+ + 2 H2O <=> D-Glucarate + NADH + H+ (R02957, EC 1.2.1.3). Catalysed by aldehyde dehydrogenase (NAD+): Pro_0374.
2,5-Dioxopentanoate <=> 2-Oxoglutarate. 2,5-Dioxopentanoate + NADP+ + H2O <=> 2-Oxoglutarate + NADPH + H+ (R00264, EC 1.2.1.3). Catalysed by aldehyde dehydrogenase (NAD+): Pro_0374.

Modules complete in this genome
UDP-GlcA/GalA biosynthesis, UDP-Glc => UDP-GlcA => UDP-GalA (M00999)
